A KEGG organism pathway
Organism: Xanthomonas oryzae pv. oryzae PXO99A (Prokaryotes > Bacteria > other Gammaproteobacteria > Xanthomonas)
Derived from the reference map by orthology, which does not show that the pathway is active here.

Interactions and regulation (reference wiring, genes placed by orthology)
* Key: -> activation, -| inhibition, => induced expression, =| repressed expression, --- binding, -+- dissociation, ..> indirect effect, -/- lost interaction, ... state change.
* cheA -> cheY/PXO_00031 [cheY]; PXO_04755 [cheB]/PXO_00057 [cheB]/PXO_03023 [cheBR]; PXO_01014 [cheV]/PXO_06152 [cheV] (phosphorylation)
* PXO_04755 [cheB]/PXO_00057 [cheB]/PXO_03023 [cheBR] -> PXO_00043 [mcp] group (PXO_00043 [mcp], PXO_00039 [mcp], PXO_00041 [mcp], PXO_00047 [mcp], PXO_04751 [mcp], PXO_00916 [mcp], PXO_01024 [mcp], PXO_00054 [mcp], PXO_06142 [mcp], PXO_00046 [mcp], PXO_00045 [mcp]) (demethylation, inhibition)
* PXO_00043 [mcp] group -> the complex of PXO_04752 [cheW]/PXO_00029 [cheW]/PXO_00050 [cheW] + cheA
* cheY/PXO_00031 [cheY] ..> the complex of PXO_06193 [fliN]/PXO_00973 [fliN] + fliM + fliG
* the complex of PXO_06193 [fliN]/PXO_00973 [fliN] + fliM + fliG ..> the complex of motA + PXO_00027 [motB]/PXO_03067 [motB]
* PXO_00056 [cheD] -> PXO_00043 [mcp] group
* cheR/PXO_00055 [cheR]/PXO_03023 [cheBR] -> PXO_00043 [mcp] group (methylation, inhibition)
* cheZ -| cheY/PXO_00031 [cheY] (dephosphorylation)
* PXO_06193 [fliN]/PXO_00973 [fliN] -| cheY/PXO_00031 [cheY] (dephosphorylation)

Genes
* PXO_00043: chemotaxis protein [K03406]
* PXO_00039: chemotaxis protein [K03406]
* PXO_00041: chemotaxis protein [K03406]
* PXO_00047: chemotaxis protein [K03406]
* PXO_04751: chemotaxis protein [K03406]
* PXO_00916: methyl-accepting chemotaxis protein [K03406]
* PXO_01024: chemotaxis protein [K03406]
* PXO_00054: methyl-accepting chemotaxis protein [K03406]
* PXO_06142: chemotaxis protein [K03406]
* PXO_00046: chemotaxis protein [K03406]
* PXO_00045: chemotaxis protein [K03406]
* cheA (PXO_00032): chemotaxis protein CheA [K03407; EC 2.7.13.3]
* cheA (PXO_00954): chemotaxis protein CheA [K03407; EC 2.7.13.3]
* cheA (PXO_06212): chemotaxis protein CheA [K03407; EC 2.7.13.3]
* PXO_04752: chemotaxis protein [K03408]
* PXO_00029: chemotaxis protein [K03408]
* PXO_00050: chemotaxis signal transduction protein [K03408]
* PXO_00031: chemotaxis response regulator [K03413]
* cheY (PXO_00956): chemotaxis response regulator CheY [K03413]
* cheY (PXO_06210): chemotaxis response regulator CheY [K03413]
* cheZ (PXO_00955): chemotaxis phosphatase CheZ [K03414]
* cheZ (PXO_06211): chemotaxis phosphatase CheZ [K03414]
* PXO_04755: chemotaxis response regulator protein-glutamate methylesterase group 2operon [K03412; EC 3.1.1.61, 3.5.1.44]
* PXO_00057: chemotaxis response regulator protein-glutamate methylesterase group 1operon [K03412; EC 3.1.1.61, 3.5.1.44]
* PXO_03023: methyltransferase [K13924; EC 2.1.1.80, 3.1.1.61]
* PXO_01014: chemotaxis protein [K03415]
* PXO_06152: chemotaxis protein [K03415]
* PXO_00056: chemotaxis protein [K03411; EC 3.5.1.44]
* PXO_00055: chemotaxis protein methyltransferase 2 [K00575; EC 2.1.1.80]
* cheR (PXO_04754): CheR methyltransferase, SAM binding domain [K00575; EC 2.1.1.80]
* fliG (PXO_00980): flagellar motor switch protein FliG [K02410]
* fliG (PXO_06186): flagellar motor switch protein FliG [K02410]
* fliM (PXO_00974): flagellar motor switch protein FliM [K02416]
* fliM (PXO_06192): flagellar motor switch protein FliM [K02416]
* PXO_06193: flagellar protein [K02417]
* PXO_00973: flagellar protein [K02417]
* motA (PXO_00026): MotA protein [K02556]
* motA (PXO_03068): flagellar motor component MotA [K02556]
* PXO_00027: OmpA family protein [K02557]
* PXO_03067: chemotaxis MotB protein [K02557]

The pathway described above: Bacterial chemotaxis - Xanthomonas oryzae pv. oryzae PXO99A
KEGG pathway xop02030
Class: Cellular Processes > Cell motility
